# De Novo Triacylglycerol Biosynthesis TG(20:0/14:0/20:3(8Z,11Z,14Z)) (PW142180)

Organism: Mus musculus
Category: Metabolic
Propagated by homology from PW034554

## Description
A triglyceride (TG, triacylglycerol, TAG, or triacylglyceride) is an ester derived from glycerol and three fatty acids. Triglycerides are the main constituents of body fat in humans and other animals, as well as vegetable fat. They are also present in the blood to enable the bidirectional transference of adipose fat and blood glucose from the liver, and are a major component of human skin oils. (Wikipedia) De novo biosynthesis of triglycerides is also known as the phosphatidic acid pathway, and it is mainly associated with the liver and adipose tissue. All membrane-localized enzymes are coloured dark green in the image. First, dihydroxyacetone phosphate (or glycerone phosphate) from glycolysis is used by the cytosolic enzyme glycerol-3-phosphate dehydrogenase [NAD(+)] to synthesize sn-glycerol 3-phosphate. Second, the mitochondrial outer membrane enzyme glycerol-3-phosphate acyltransferase esterifies an acyl-group to the sn-1 position of sn-glycerol 3-phosphate to form 1-acyl-sn-glycerol 3-phosphate (lysophosphatidic acid or LPA). The next three steps are localized to the endoplasmic reticulum membrane. The enzyme 1-acyl-sn-glycerol-3-phosphate acyltransferase converts LPA into phosphatidic acid (1,2-diacyl-sn-glycerol 3-phosphate) by esterifying an acyl-group to the sn-2 position of the glycerol backbone. Next, magnesium-dependent phosphatidate phosphatase catalyzes the conversion of phosphatidic acid into diacylglycerol. Last, the enzyme diacylglycerol O-acyltransferase synthesizes triacylglycerol from diacylglycerol and a fatty acyl-CoA.

## Reactions among these elements
1. Dihydroxyacetone phosphate + NADH => Glycerol 3-phosphate + NAD; catalyst: Glycerol-3-phosphate dehydrogenase [NAD(+)], cytoplasmic (Gpd1)
2. Eicosanoyl-CoA + Glycerol 3-phosphate => Coenzyme A + LysoPA(20:0/0:0); catalyst: Glycerol-3-phosphate acyltransferase (Gpam)
3. LysoPA(20:0/0:0) + Tetradecanoyl-CoA  => Coenzyme A + PA(20:0/14:0); catalyst: 1-Acyl-sn-glycerol-3-phosphate acyltransferase (Agpat2)
4. PA(20:0/14:0) + Water => DG(20:0/14:0/0:0) + Phosphate; catalyst: Phosphatidate phosphatase (Lpin1)
5. DG(20:0/14:0/0:0) + Dihomo-γ-Linolenoyl-CoA => TG(20:0/14:0/20:3(8Z,11Z,14Z)) + Coenzyme A; catalyst: Diacylglycerol O-acyltransferase

## Proteins
Glycerol-3-phosphate dehydrogenase [NAD(+)], cytoplasmic (Gpd1, P13707); Glycerol-3-phosphate dehydrogenase [NAD(+)], cytoplasmic (Gpd1, Q5DTS5); Glycerol-3-phosphate acyltransferase; 1-acyl-sn-glycerol-3-phosphate acyltransferase

## Genes in the diagram
Gpam, Agpat1, Lpin1, Dgat1

## Metabolites
Coenzyme A; DG(20:0/14:0/0:0); Dihomo-γ-Linolenoyl-CoA; Dihydroxyacetone phosphate; Eicosanoyl-CoA; Glycerol 3-phosphate; Hydrogen Ion; LysoPA(20:0/0:0); NAD; NADH; PA(20:0/14:0); Phosphate; Tetradecanoyl-CoA ; TG(20:0/14:0/20:3(8Z,11Z,14Z)); Water